Diaphorobacter-nitroreducens (paromita98/RECONSTRUCTION-OF-GENOME-SCALE-METABOLIC-MODEL): SO4ASSIM-PWY2
Organism: Diaphorobacter nitroreducens
6 reactions and 2 genes.

1. ATP:sulfate adenylyltransferase (rxn00379_c0), EC 2.7.7.4
   ATP + Sulfate ⇌ PPi + APS  (cytosol)
   Genes: NZ_CP016278_1_784669_783353 and NZ_CP016278_1_785655_784753

2. ATP:adenylylsulfate 3'-phosphotransferase (rxn00361_c0), EC 2.7.1.25
   ATP + APS → H+ + ADP + 3-phosphoadenylylsulfate  (cytosol)

3. adenosine 3',5'-bisphosphate,sulfite:oxidized-thioredoxin oxidoreductase (3'-phosphoadenosine-5'-phosphosulfate -forming) (rxn05239_c0), EC 1.8.4.8
   3-phosphoadenylylsulfate + trdrd → H+ + Adenosine 3-5-bisphosphate + Sulfite + trdox  (cytosol)

4. phosphoadenylyl-sulfate reductase (glutaredoxin) (rxn09069_c0), EC 1.8.4.8
   3-phosphoadenylylsulfate + glutaredoxin (reduced) → H+ + Adenosine 3-5-bisphosphate + Sulfite + glutaredoxin (oxidized)  (cytosol)

5. ATP:selenate adenylyltransferase (rxn03373_c0), EC 2.7.7.4
   ATP + Selenate → PPi + H+ + Adenylylselenate  (cytosol)
   Genes: NZ_CP016278_1_784669_783353 and NZ_CP016278_1_785655_784753

6. ATP:adenylylsulfate 3'-phosphotransferase (rxn03372_c0), EC 2.7.1.25
   ATP + Adenylylselenate → H+ + ADP + 3'-Phosphoadenylylselenate  (cytosol)

Genes: NZ_CP016278_1_784669_783353, NZ_CP016278_1_785655_784753